AGORA2 Klebsiella oxytoca KCTC 1686: NAD metabolism
Organism: Klebsiella oxytoca KCTC 1686
19 reactions and 22 genes.
Reactions are grouped by the subsystem they have in other AGORA2 strains.

reaction | equation | compartment | EC | gene rule | PMID
ASPO1: L-aspartate oxidase | L-aspartate + H2O + O2 => Hydrogen peroxide + Ammonium + Oxaloacetate | cytoplasm | 1.4.3.16 | g.23273.CDS.5342 | -
ASPO6: L-aspartate oxidase | L-aspartate + O2 => Hydrogen peroxide + H+ + Iminoaspartate | cytoplasm | 1.4.3.16 | g.23273.CDS.5342 | -
QULNS: quinolinate synthase | Dihydroxyacetone phosphate + Iminoaspartate => 2 H2O + phosphate + quinolinate(2-) | cytoplasm | 4.1.99.- | 1006551.4.peg.2965 | -
NNDPR: Nicotinate-Nucleotide Diphosphorylase (Carboxylating) | 2 H+ + 5-Phospho-alpha-D-ribose 1-diphosphate + quinolinate(2-) => CO2 + Nicotinate D-ribonucleotide + Diphosphate | cytoplasm | 2.4.2.19 | 1006551.4.peg.2215 | -
NNATr: Nicotinate-Nucleotide Adenylyltransferase | ATP + H+ + Nicotinate D-ribonucleotide => Deamino-NAD+ + Diphosphate | cytoplasm | 2.7.7.1, 2.7.7.18 | 1006551.4.peg.2870 | -
NADS1: NAD synthase (nh3) | ATP + Deamino-NAD+ + Ammonium => AMP + H+ + NAD+ + Diphosphate | cytoplasm | 6.3.1.5, 6.3.5.1 | 1006551.4.peg.3642 | -
NNDMBRT: Nicotinate-nucleotide dimethylbenzimidazole phosphoribosyltransferase | 5,6-Dimethylbenzimidazole + Nicotinate D-ribonucleotide => N1-(5-Phospho-alpha-D-ribosyl)-5,6-dimethylbenzimidazole + H+ + Nicotinate | cytoplasm | 2.4.2.21 | g.23273.CDS.94 | -
NAPRT: NAPRTase | H+ + Nicotinate + 5-Phospho-alpha-D-ribose 1-diphosphate => Nicotinate D-ribonucleotide + Diphosphate | cytoplasm | 2.4.2.11 | g.23273.CDS.3261 | -
NT5C: Nicotinate D-Ribonucleotide Phosphohydrolase | H2O + Nicotinate D-ribonucleotide => Nicotinate D-ribonucleoside + phosphate | cytoplasm | 3.1.3.-, 3.1.3.5 | g.23273.CDS.2570 or g.23273.CDS.1013 | -
NP1_r: nucleotide phosphatase | H+ + Nicotinate + alpha-D-Ribose 1-phosphate <=> Nicotinate D-ribonucleoside + phosphate | cytoplasm | 2.4.2.1 | g.23273.CDS.2160 or g.23273.CDS.3472 | -
ASPO7: L-aspartate oxidase | L-aspartate + FMN => Reduced FMN + H+ + Iminoaspartate | cytoplasm | 1.4.3.16 | 1006551.4.peg.5541 | -
NADK: NAD Kinase | ATP + NAD+ => ADP + H+ + NADP+ | cytoplasm | 2.7.1.23 | g.23273.CDS.61 | -
NADK2: NAD kinase (dTTP) | dTTP + NAD+ => dTDP + H+ + NADP+ | cytoplasm | 2.7.1.23 | g.23273.CDS.61 | -
THD1: NAD(P) transhydrogenase (B-specific) | NAD+ + NADPH <=> NADH + NADP+ | cytoplasm | 1.6.1.1 | g.23273.CDS.1475 or g.23273.CDS.4505 or g.23273.CDS.4726 | -
NMNAT: nicotinamide-nucleotide adenylyltransferase | ATP + H+ + NMN => NAD+ + Diphosphate | cytoplasm | 2.7.7.1, 2.7.7.18 | g.23273.CDS.2668 or g.23273.CDS.2507 | -
NMNPH: NMN phosphatase | ADP + H+ + NMN => ATP + N-Ribosylnicotinamide | cytoplasm | 3.1.3.2 | g.23273.CDS.2668 or g.23273.CDS.2833 | -
PNP: Purine-Nucleoside Phosphorylase | phosphate + N-Ribosylnicotinamide <=> H+ + Nicotinamide + alpha-D-Ribose 1-phosphate | cytoplasm | 2.4.2.-, 2.4.2.1 | g.23273.CDS.2160 or g.23273.CDS.3472 or g.23273.CDS.1167 | -
NMNS: Nicotinamide Ribotide (NMN) Synthetase | H+ + Nicotinamide + 5-Phospho-alpha-D-ribose 1-diphosphate => NMN + Diphosphate | cytoplasm | 2.4.2.12 | g.23273.CDS.235 | -
NNAM: nicotinamidase | H2O + Nicotinamide => Nicotinate + Ammonium | cytoplasm | 3.5.1.19 | g.23273.CDS.3295 | -

Genes: g.23273.CDS.5342, 1006551.4.peg.5541, g.23273.CDS.61, 1006551.4.peg.3642, g.23273.CDS.3261, g.23273.CDS.2668, g.23273.CDS.2507, g.23273.CDS.2833, g.23273.CDS.235, g.23273.CDS.3295, 1006551.4.peg.2870, g.23273.CDS.94, 1006551.4.peg.2215, g.23273.CDS.2160, g.23273.CDS.3472, g.23273.CDS.2570, g.23273.CDS.1013, g.23273.CDS.1167, 1006551.4.peg.2965, g.23273.CDS.1475, g.23273.CDS.4505, g.23273.CDS.4726